Galactose metabolism - Streptococcus iniae YSFST01-82
KEGG pathway siz00052
Organism: Streptococcus iniae YSFST01-82 (Prokaryotes > Bacteria > Bacilli > Streptococcus)
Genes are placed on KEGG's reference pathway by orthology. The organism may not use every step.
Class: Metabolism > Carbohydrate metabolism

Galactose degradation, Leloir pathway, galactose => alpha-D-glucose-1P (module M00632, complete in this genome)
(1) D-Galactose <=> alpha-D-Galactose (R10619, EC 5.1.3.3). Catalysed by aldose 1-epimerase: SI82_01090.
(2) alpha-D-Galactose => alpha-D-Galactose 1-phosphate. ATP + alpha-D-Galactose <=> ADP + alpha-D-Galactose 1-phosphate (R01092, EC 2.7.1.6). Catalysed by galactokinase: SI82_01700.
(3) alpha-D-Galactose 1-phosphate + UDP-glucose <=> UDP-alpha-D-galactose + D-Glucose 1-phosphate. UDP-glucose + alpha-D-Galactose 1-phosphate <=> D-Glucose 1-phosphate + UDP-alpha-D-galactose (R00955, EC 2.7.7.12). Catalysed by UDPglucose--hexose-1-phosphate uridylyltransferase: SI82_01705.
(4) UDP-alpha-D-galactose <=> UDP-glucose. UDP-glucose <=> UDP-alpha-D-galactose (R00291, EC 5.1.3.2). Catalysed by UDP-glucose 4-epimerase: SI82_01710.

Further reactions
D-Tagatose 6-phosphate <=> D-Tagatose 1,6-bisphosphate. D-Tagatose 6-phosphate + ATP <=> D-Tagatose 1,6-bisphosphate + ADP (R03236, EC 2.7.1.11). Catalysed by 6-phosphofructokinase 1: SI82_04450.
D-Tagatose 1,6-bisphosphate <=> Glycerone phosphate + D-Glyceraldehyde 3-phosphate (R01069, EC 4.1.2.40). Catalysed by tagatose 1,6-diphosphate aldolase: SI82_00290.
D-Tagatose 6-phosphate <=> D-Tagatose 1,6-bisphosphate. CTP + D-Tagatose 6-phosphate <=> CDP + D-Tagatose 1,6-bisphosphate (R03237, EC 2.7.1.11). Catalysed by 6-phosphofructokinase 1: SI82_04450.
D-Tagatose 6-phosphate <=> D-Tagatose 1,6-bisphosphate. UTP + D-Tagatose 6-phosphate <=> UDP + D-Tagatose 1,6-bisphosphate (R03238, EC 2.7.1.11). Catalysed by 6-phosphofructokinase 1: SI82_04450.
D-Tagatose 6-phosphate <=> D-Tagatose 1,6-bisphosphate. ITP + D-Tagatose 6-phosphate <=> IDP + D-Tagatose 1,6-bisphosphate (R03239, EC 2.7.1.11). Catalysed by 6-phosphofructokinase 1: SI82_04450.
Galactitol => Galactitol 1-phosphate. Galactitol + Protein N(pi)-phospho-L-histidine <=> Galactitol 1-phosphate + Protein histidine (R05570, EC 2.7.1.200). Catalysed by galactitol PTS system EIIA component: SI82_01160; galactitol PTS system EIIB component: SI82_01170; galactitol PTS system EIIC component: SI82_01165, SI82_09515.
Lactose => alpha-D-Glucose + D-Galactose. Lactose + H2O <=> alpha-D-Glucose + D-Galactose (R01678, EC 3.2.1.23). Catalysed by beta-galactosidase: SI82_08110.
alpha-D-Glucose <=> alpha-D-Glucose 6-phosphate. ATP + alpha-D-Glucose <=> ADP + alpha-D-Glucose 6-phosphate (R01786, EC 2.7.1.2). Catalysed by glucokinase: SI82_02920.
Galactan => D-Galactose. Galactan + H2O <=> D-Galactose + Galactan (R01105, EC 3.2.1.23). Catalysed by beta-galactosidase: SI82_08110; beta-galactosidase: SI82_00300.
alpha-D-Galactosyl-(1->3)-1D-myo-inositol <=> D-Galactose + myo-Inositol. alpha-D-Galactosyl-(1->3)-1D-myo-inositol + H2O <=> myo-Inositol + D-Galactose (R01194, EC 3.2.1.22). Catalysed by alpha-galactosidase: SI82_02585.
Raffinose => Sucrose. Raffinose + H2O <=> D-Galactose + Sucrose (R01103, EC 3.2.1.22). Catalysed by alpha-galactosidase: SI82_02585.
Sucrose => D-Glucose + D-Fructose. Sucrose + H2O <=> D-Fructose + D-Glucose (R00801, EC 3.2.1.26). Catalysed by beta-fructofuranosidase: SI82_08570.
Raffinose => Melibiose. Raffinose + H2O <=> Melibiose + D-Fructose (R02410, EC 3.2.1.26). Catalysed by beta-fructofuranosidase: SI82_08570.
Melibiose => D-Galactose + D-Glucose. Melibiose + H2O <=> D-Galactose + D-Glucose (R01101, EC 3.2.1.22). Catalysed by alpha-galactosidase: SI82_02585.
Stachyose => D-Galactose + Raffinose. Stachyose + H2O <=> Raffinose + D-Galactose (R03634, EC 3.2.1.22). Catalysed by alpha-galactosidase: SI82_02585.
Stachyose => D-Gal alpha 1->6D-Gal alpha 1->6D-Glucose. Stachyose + H2O <=> D-Gal alpha 1->6D-Gal alpha 1->6D-Glucose + D-Fructose (R03635, EC 3.2.1.26). Catalysed by beta-fructofuranosidase: SI82_08570.
D-Gal alpha 1->6D-Gal alpha 1->6D-Glucose => Melibiose + D-Galactose. D-Gal alpha 1->6D-Gal alpha 1->6D-Glucose + H2O <=> D-Galactose + Melibiose (R05549, EC 3.2.1.22). Catalysed by alpha-galactosidase: SI82_02585.
D-Glucose 1-phosphate <=> UDP-glucose. UTP + D-Glucose 1-phosphate <=> Diphosphate + UDP-glucose (R00289, EC 2.7.7.9). Catalysed by UTP--glucose-1-phosphate uridylyltransferase: SI82_09350.
D-Glucose 1-phosphate <=> alpha-D-Glucose 6-phosphate (R00959, EC 5.4.2.2). Catalysed by phosphoglucomutase: SI82_04735.
3-beta-D-Galactosyl-sn-glycerol <=> Glycerol + D-Galactose. 3-beta-D-Galactosyl-sn-glycerol + H2O <=> D-Galactose + Glycerol (R01104, EC 3.2.1.22). Catalysed by alpha-galactosidase: SI82_02585.
Epimelibiose <=> D-Mannose + D-Galactose. Epimelibiose + H2O <=> D-Mannose + D-Galactose (R01329, EC 3.2.1.22). Catalysed by alpha-galactosidase: SI82_02585.
Melibiitol <=> D-Sorbitol + D-Galactose. Melibiitol + H2O <=> D-Sorbitol + D-Galactose (R02926, EC 3.2.1.22). Catalysed by alpha-galactosidase: SI82_02585.
N-Acetyl-D-galactosamine => N-Acetyl-D-galactosamine 6-phosphate. N-Acetyl-D-galactosamine + Protein N(pi)-phospho-L-histidine <=> N-Acetyl-D-galactosamine 6-phosphate + Protein histidine (R08366, EC 2.7.1.-). Catalysed by N-acetylgalactosamine PTS system EIIA component: SI82_01260; N-acetylgalactosamine PTS system EIIB component: SI82_01270; N-acetylgalactosamine PTS system EIIC component: SI82_01275; N-acetylgalactosamine PTS system EIID component: SI82_01280.
D-Galactosamine 6-phosphate => D-Tagatose 6-phosphate. D-Galactosamine 6-phosphate + H2O <=> D-Tagatose 6-phosphate + Ammonia (R08365, EC 3.5.99.-). Catalysed by D-galactosamine 6-phosphate deaminase/isomerase: agaS (SI82_00285).
D-Galactosamine => D-Galactosamine 6-phosphate. D-Galactosamine + Protein N(pi)-phospho-L-histidine <=> D-Galactosamine 6-phosphate + Protein histidine (R08367, EC 2.7.1.-). Catalysed by N-acetylgalactosamine PTS system EIIA component: SI82_01260.

Modules complete in this genome
Galactose degradation, Leloir pathway, galactose => alpha-D-glucose-1P (M00632)
UDP-Gal biosynthesis, Gal => UDP-Gal (M00554)
